One subsystem of Lactobacillus salivarius strain KLA002 (Tjmoutinho/Lactobacillus), a genome-scale metabolic model of Ligilactobacillus salivarius: 5 reactions and 4 genes.
The model file names no subsystems; reactions are grouped by the subsystem or pathway that their identifiers have in BiGG, VMH, KEGG or MetaCyc, so a group may be only a fragment of its pathway.

- NAD + Glycerate <-> NADH + H+ + Tartronate semialdehyde in the cytosol. (R)-Glycerate:NAD+ oxidoreductase (EC 1.1.1.60), encoded by 1624__SBML_DOTTSBML_DOT__peg_._1952 or 1624__SBML_DOTTSBML_DOT__peg_._1952.
- NADP + Glycerate <-> NADPH + H+ + Tartronate semialdehyde in the cytosol. (R)-Glycerate:NADP+ oxidoreductase (EC 1.1.1.60), encoded by 1624__SBML_DOTTSBML_DOT__peg_._1952 or 1624__SBML_DOTTSBML_DOT__peg_._1952.
- NAD + Glycine + Tetrahydrofolate <-> NADH + CO2 + NH3 + 5-10-Methylenetetrahydrofolate in the cytosol. glycine synthase (EC 1.4.4.2, 1.8.1.4, 2.1.2.10), encoded by 1624__SBML_DOTTSBML_DOT__peg_._2106.
- H2O + 2-Phosphoglycolate -> Phosphate + Glycolate in the cytosol. 2-Phosphoglycolate phosphohydrolase (EC 3.1.3.18), encoded by 1624__SBML_DOTTSBML_DOT__peg_._1535.
- H+ + Hydroxypyruvate <-> CO2 + Glycolaldehyde in the cytosol. hydroxypyruvate carboxy-lyase (glycolaldehyde-forming) (EC 4.1.1.40), encoded by 1624__SBML_DOTTSBML_DOT__peg_._519.

Subsystem: Glyoxylate and dicarboxylate metabolism